One subsystem of iPAE1146_1 (CMMrB/MetabolicNetworkCCBH4851), a genome-scale metabolic model of Pseudomonas aeruginosa PAO1: 28 reactions and 34 genes.

1. precorrin-6A reductase, EC 1.3.1.54
   NADP + Precorrin 6B <-> H+ + NADPH + Precorrin 6A  (cytoplasm)
   Genes: PA2909

2. glutamyl-tRNA reductase, EC 1.2.1.70
   H+ + NADPH + L-Glutamyl-tRNA-Glu <-> NADP + L-Glutamate1-semialdehyde + tRNA-Glu  (cytoplasm)
   Genes: hemA [PA4666]

3. glutamate-1-semialdehyde aminotransferase, EC 5.4.3.8
   5-Aminolevulinate <-> L-Glutamate1-semialdehyde  (cytoplasm)
   Genes: (PA4088 or PA5523) or hemL [PA3977]

4. Cobinamide adenyltransferase, EC 2.5.1.17
   H2O + ATP + Cobinamide <-> Phosphate + PPi + Adenosyl cobinamide  (cytoplasm)
   Genes: cobO [PA1272]

5. adenosylcobinamide-phosphate synthase, EC 3.5.1.90
   1-Aminopropan-2-ol + Adenosylcobyric acid <-> H2O + Adenosyl cobinamide  (cytoplasm)
   Genes: cobC [PA1276] or cobD [PA1275]

6. adenosylcobyric acid synthase (glutamine-hydrolysing), EC 6.3.5.10
   4 H2O + 4 ATP + 4 L-Glutamine + Adenosyl cobyrinate diamide <-> 4 H+ + 4 Phosphate + 4 ADP + 4 L-Glutamate + Adenosylcobyric acid  (cytoplasm)
   Genes: cobQ [PA1277]

7. Hydrogenobyrinate a,c diamide synthase
   H2O + 2 ATP + 2 L-Glutamine + Hydrogenobyrinate <-> Hydrogenobyrinate diamide + 2 ADP + 2 L-Glutamate + PPi  (cytoplasm)
   Genes: cobB [PA1273]

8. hydrogenobyrinic acid a,c-diamide cobaltochelatase, EC 6.6.1.2
   NADH + H2O + ATP + Co2+ + Hydrogenobyrinate diamide <-> NAD + H+ + Phosphate + ADP + Cob(II)yrinate diamide  (cytoplasm)
   Genes: PA1923 or cobN [PA2944]

9. nicotinate-nucleotide-dimethylbenzimidazole phosphoribosyltransferase, EC 2.4.2.21
   Nicotinate ribonucleotide + Dimethylbenzimidazole -> H+ + NAC + alpha-Ribazole 5'-phosphate  (cytoplasm)
   Genes: cobU [PA1279]

10. precorrin-6Y C5,15-methyltransferase (decarboxylating), EC 2.1.1.132
   2 S-Adenosyl-L-methionine + Precorrin 6B <-> 2 H+ + CO2 + 2 S-Adenosyl-homocysteine + Precorrin 8  (cytoplasm)
   Genes: cobL [PA2907]

11. uroporphyrinogen methyltransferase, EC 2.1.1.107
   2 S-Adenosyl-L-methionine + UroporphyrinogenIII <-> 2 H+ + 2 S-Adenosyl-homocysteine + Precorrin 2  (cytoplasm)
   Genes: PA0510 or cobA [PA1778] or PA5258 or cysG [PA2611]

12. precorrin-3B C17-methyltransferase, EC 2.1.1.131
   Precorrin 3B + S-Adenosyl-L-methionine <-> 2 H+ + S-Adenosyl-homocysteine + Precorrin 4  (cytoplasm)
   Genes: cobJ [PA2903]

13. precorrin-2 C20-methyltransferase, EC 2.1.1.130
   H+ + S-Adenosyl-L-methionine + Precorrin 2 <-> Precorrin 3A + S-Adenosyl-homocysteine  (cytoplasm)
   Genes: cobI [PA2904]

14. precorrin-4 C11-methyltransferase, EC 2.1.1.133
   S-Adenosyl-L-methionine + Precorrin 4 <-> H+ + S-Adenosyl-homocysteine + Precorrin 5  (cytoplasm)
   Genes: cobM [PA2948]

15. precorrin-3B synthase, EC 1.14.13.83
   NADH + H+ + O2 + Precorrin 3A <-> NAD + H2O + Precorrin 3B  (cytoplasm)
   Genes: cysI [PA1838] or PA2906 or PA4130

16. sirohydrochlorin dehydrogenase (NAD), EC 1.3.1.76, 2.1.1.107
   NAD + Precorrin 2 <-> NADH + H+ + Sirohydrochlorin  (cytoplasm)
   Genes: cysG [PA2611]

17. sirohydrochlorin ferrochetalase, EC 4.99.1.4
   Sirohydrochlorin + Fe2+ <-> 2 H+ + Siroheme  (cytoplasm)
   Genes: cysG [PA2611]

18. precorrin-8X methylmutase, EC 5.4.1.2
   H+ + Precorrin 8 <-> Hydrogenobyrinate  (cytoplasm)
   Genes: cobH [PA2905]

19. porphobilinogen synthase, EC 4.2.1.24
   2 5-Aminolevulinate -> H+ + 2 H2O + Porphobilinogen  (cytoplasm)
   Genes: hemB [PA5243]

20. hydroxymethylbilane synthase, EC 2.5.1.61, 4.3.1.8
   H2O + 4 Porphobilinogen -> 4 NH3 + Hydroxymethylbilane  (cytoplasm)
   Genes: hemC [PA5260]

21. uroporphyrinogen-III synthase, EC 4.2.1.75
   Hydroxymethylbilane <-> H2O + UroporphyrinogenIII  (cytoplasm)
   Genes: hemD [PA5259]

22. uroporphyrinogen decarboxylase (uroporphyrinogen III), EC 4.1.1.37
   4 H+ + UroporphyrinogenIII <-> 4 CO2 + CoproporphyrinogenIII  (cytoplasm)
   Genes: hemE [PA5034]

23. Oxygen Independent coproporphyrinogen-III oxidase, EC 1.3.99.22
   2 NADPH + 2 S-Adenosyl-L-methionine + CoproporphyrinogenIII + 2 ferrodoxin (oxidized form 4:2) -> 2 H+ + 2 NADP + 2 CO2 + 2 L-Methionine + ProtoporphyrinogenIX + 2 5'-Deoxyadenosine + 2 ferrodoxin (reduced form 4:2)  (cytoplasm)
   Genes: hemN [PA1546]

24. protoporphyrinogen oxidase (aerobic), EC 1.3.3.4
   1.5 O2 + ProtoporphyrinogenIX -> 3 H2O + Protoporphyrin  (cytoplasm)
   Genes: hemK [PA4664]

25. Heme B synthesis reaction, EC 4.99.1.1
   Fe2+ + Protoporphyrin <-> 2 H+ + Heme  (cytoplasm)
   Genes: hemH [PA4655]

26. Heme O synthase, EC 2.5.1.-
   H2O + Heme + Farnesyldiphosphate <-> PPi + hemeO  (cytoplasm)
   Genes: cyoE [PA1321]

27. protoporphyrinogen oxidase anaerobic, EC 1.3.3.4
   ProtoporphyrinogenIX -> 6 H+ + Protoporphyrin  (cytoplasm)

28. coproporphyrinogen oxidase, EC 1.3.3.3
   2 H+ + O2 + CoproporphyrinogenIII -> 2 H2O + 2 CO2 + ProtoporphyrinogenIX  (cytoplasm)
   Genes: hemF [PA0024]

Genes: cysI, PA2906, PA4130, PA1923, cobN, hemN, cysG, PA2909, hemA, PA4088, PA5523, hemL, PA0510, cobA, PA5258, cobC, cobD, hemF, cobO, cobB, cobQ, cobU, cyoE, cobJ, cobI, cobH, cobL, cobM, hemH, hemK, hemE, hemB, hemD, hemC

Subsystem: Porphyrin and chlorophyll metabolism